Lactobacillus murinus strain EF-1 (Tjmoutinho/Lactobacillus): genome-scale metabolic model of Ligilactobacillus murinus
File 1622.15.xml in the GitHub repository Tjmoutinho/Lactobacillus.

The model has 1052 reactions, 1112 metabolites and 495 genes. Metabolites by compartment: cytosol 1018, extracellular 94.
The model file names no subsystems; reactions are grouped by the subsystem or pathway that their identifiers have in BiGG, VMH, KEGG or MetaCyc, so a group may be only a fragment of its pathway.

Subsystems (reactions, genes):
- Reactions with no subsystem: 325, 195
- Transport: 96, 83
- Exchange and demand reactions: 95, 0
- Purine metabolism: 55, 41
- Pyrimidine metabolism: 41, 35
- Glycolysis / Gluconeogenesis: 22, 33
- Galactose metabolism: 19, 14
- Fatty acid biosynthesis: 18, 5
- Glycine, serine and threonine metabolism: 17, 20
- Amino sugar and nucleotide sugar metabolism: 16, 18
- Porphyrin and chlorophyll metabolism: 16, 4
- Pentose phosphate pathway: 14, 17
- Starch and sucrose metabolism: 12, 11
- Ubiquinone and other terpenoid-quinone biosynthesis: 12, 5
- Arginine and proline metabolism: 11, 8
- Pentose and glucuronate interconversions: 11, 13
- Pantothenate and CoA biosynthesis: 10, 5
- Glycerophospholipid metabolism: 10, 7
- Alanine, aspartate and glutamate metabolism: 10, 11
- One carbon pool by folate: 10, 6
- Nicotinate and nicotinamide metabolism: 10, 8
- Propanoate metabolism: 8, 10
- Cysteine and methionine metabolism: 8, 8
- Terpenoid backbone biosynthesis: 8, 8
- Peptidoglycan biosynthesis: 7, 5
- Streptomycin biosynthesis: 7, 8
- Lysine biosynthesis: 7, 4
- Vitamin B6 metabolism: 7, 6
- Fructose and mannose metabolism: 7, 7
- Pyruvate metabolism: 7, 8
- Naphthalene degradation: 7, 5
- Primary bile acid biosynthesis: 6, 4
- Anthocyanin biosynthesis: 6, 1
- Sphingolipid metabolism: 4, 5
- Glutathione metabolism: 4, 5
- Atrazine degradation: 4, 3
- Geraniol degradation: 4, 2
- Retinol metabolism: 4, 5
- Histidine metabolism: 4, 4
- Ascorbate and aldarate metabolism: 3, 3
- Taurine and hypotaurine metabolism: 3, 5
- Steroid biosynthesis: 3, 1
- Carbon fixation in photosynthetic organisms: 3, 3
- Valine, leucine and isoleucine degradation: 3, 1
- Butanoate metabolism: 3, 2
- Drug metabolism - cytochrome P450: 3, 4
- Thiamine metabolism: 3, 3
- Glycerolipid metabolism: 3, 6
- D-Glutamine and D-glutamate metabolism: 3, 3
- Limonene and pinene degradation: 2, 1
- Methane metabolism: 2, 4
- beta-Alanine metabolism: 2, 2
- Inositol phosphate metabolism: 2, 1
- Phenylalanine metabolism: 2, 2
- Riboflavin metabolism: 2, 1
- Ether lipid metabolism: 2, 1
- Polycyclic aromatic hydrocarbon degradation: 2, 1
- Lysine degradation: 2, 1
- Chloroalkane and chloroalkene degradation: 2, 4
- Glyoxylate and dicarboxylate metabolism: 2, 2
- Fatty Acid Degradation: 2, 4
- Tryptophan metabolism: 2, 1
- D-Alanine metabolism: 2, 2
- Carotenoid biosynthesis: 2, 5
- Glycosphingolipid biosynthesis - ganglio series: 2, 3
- Drug metabolism - other enzymes: 2, 2
- Folate biosynthesis: 2, 1
- glycine betaine biosynthesis IV (from glycine): 2, 0
- superpathway of chorismate metabolism: 2, 0
- S-adenosyl-L-methionine cycle I: 1, 1
- Citrate cycle (TCA cycle): 1, 1
- (aminomethyl)phosphonate degradation: 1, 1
- Phosphonate and phosphinate metabolism: 1, 1
- pyruvate fermentation to opines: 1, 1
- L-proline biosynthesis II (from arginine): 1, 1
- poly(ribitol phosphate) wall teichoic acid biosynthesis I (B. subtilis): 1, 1
- fructan biosynthesis: 1, 1
- glycerol degradation I: 1, 2
- citrate lyase activation: 1, 1
- Clavulanic acid biosynthesis: 1, 2
- Synthesis and degradation of ketone bodies: 1, 1
- Lipoic acid metabolism: 1, 1
- succinoglycan biosynthesis: 1, 2
- Flavone and flavonol biosynthesis: 1, 1
- rubber biosynthesis: 1, 1
- Nitrogen metabolism: 1, 1
- Phenylalanine, tyrosine and tryptophan biosynthesis: 1, 1
- sophoraflavanone G biosynthesis: 1, 1
- glycerol degradation V: 1, 3
- heterolactic fermentation: 1, 1
- ATP biosynthesis: 1, 5
- Lipopolysaccharide biosynthesis: 1, 1
- superpathway of methylglyoxal degradation: 1, 1
- aerobic respiration I (cytochrome c): 1, 1
- dibenzothiophene desulfurization: 1, 1
- lactose degradation II: 1, 2
- Cyanoamino acid metabolism: 1, 1
- Metabolism of xenobiotics by cytochrome P450: 1, 4
- Benzoate degradation: 1, 1
- L-methionine salvage from L-homocysteine: 1, 1
- vicianin bioactivation: 1, 1
- L-lysine biosynthesis V: 1, 1
- C5-Branched dibasic acid metabolism: 1, 1
- Tyrosine metabolism: 1, 4
- sedoheptulose bisphosphate bypass: 1, 3
- pentose phosphate pathway (oxidative branch) I: 1, 1
- 2'-deoxymugineic acid phytosiderophore biosynthesis: 1, 1
- superpathway of pentose and pentitol degradation: 1, 1
- enterobacterial common antigen biosynthesis: 1, 0
- L-leucine degradation I: 1, 0
- L-isoleucine degradation I: 1, 0
- superpathway of ergosterol biosynthesis I: 1, 0

Biomass reaction GramPositiveBiomass auto biomass: 41.2914 ATP + 0.00793966 NAD + 0.00793966 NADP + 0.00793966 CoA + 0.00793966 FAD + 0.00793966 Pyridoxal phosphate + 0.00793966 S-Adenosyl-L-methionine + 0.261005 L-Glutamate + 0.00793966 Heme + 0.00793966 Mn2+ + 0.409331 Glycine + 0.00793966 Zn2+ + 0.267561 L-Alanine + 0.0424026 GTP + 0.323695 L-Lysine + 0.148326 L-Aspartate + 0.00793966 GSH + 0.00793966 Sulfate + 0.193398 L-Arginine + 0.0261242 CTP + 0.261005 L-Glutamine + 0.216753 L-Serine + 0.00793966 TPP + 0.00793966 Cu2+ + 0.113498 L-Methionine + 0.0282247 UTP + 0.00793966 Ca2+ + 0.0544956 L-Tryptophan + 0.176189 L-Phenylalanine + 41.257 H+ + 0.11104 L-Tyrosine + 0.056954 L-Cysteine + 0.00793966 Tetrahydrofolate + 0.00793966 Cl- + 0.34746 L-Leucine + 0.0162225 dATP + 0.00793966 Putrescine + 0.0819482 L-Histidine + 0.161028 L-Proline + 0.148326 L-Asparagine + 0.00793966 Co2+ + 0.307716 L-Valine + 0.186842 L-Threonine + 0.00793966 Calomide + 0.00793966 10-Formyltetrahydrofolate + 0.00793966 K+ + 0.00793966 Riboflavin + 0.0106538 dGTP + 0.00793966 Mg + 0.00793966 Spermidine + 0.270429 L-Isoleucine + 0.00793966 5-Methyltetrahydrofolate + 0.0106538 dCTP + 0.0162225 TTP + 0.00793966 Siroheme + 0.00180606 Bactoprenyl diphosphate + 0.00793966 Fe2+ + 0.00793966 fe3 + 0.00180606 tcam + 0.00793966 ACP + 0.00793966 2-Demethylmenaquinone 8 + 0.00793966 Menaquinone 8 + 0.00858713 phosphatidylethanolamine dioctadecanoyl + 0.00858713 Phosphatidylglycerol dioctadecanoyl + 0.00793966 Ubiquinone-8 + 0.00180606 Peptidoglycan polymer (n subunits) + 0.00180606 glycerol teichoic acid (n=45), linked, unsubstituted + 0.00180606 glycerol teichoic acid (n=45), linked, D-ala substituted + 0.00180606 glycerol teichoic acid (n=45), linked, glucose substituted + 0.00858713 Diisoheptadecanoylphosphatidylethanolamine + 0.00858713 Dianteisoheptadecanoylphosphatidylethanolamine + 0.00858713 Diisoheptadecanoylphosphatidylglycerol + 0.00858713 Dianteisoheptadecanoylphosphatidylglycerol + 0.00180606 Stearoyllipoteichoic acid (n=24), linked, unsubstituted + 0.00180606 Isoheptadecanoyllipoteichoic acid (n=24), linked, unsubstituted + 0.00180606 Anteisoheptadecanoyllipoteichoic acid (n=24), linked, unsubstituted + 0.00180606 Stearoyllipoteichoic acid (n=24), linked, glucose substituted + 0.00180606 Isoheptadecanoyllipoteichoic acid (n=24), linked, glucose substituted + 0.00180606 Anteisoheptadecanoyllipoteichoic acid (n=24), linked, glucose substituted + 0.00180606 Stearoyllipoteichoic acid (n=24), linked, N-acetyl-D-glucosamine + 0.00180606 Isoheptadecanoyllipoteichoic acid (n=24), linked, N-acetyl-D-glucosamine + 0.00180606 Anteisoheptadecanoyllipoteichoic acid (n=24), linked, N-acetyl-D-glucosamine + 0.00180606 Stearoyllipoteichoic acid (n=24), linked, D-alanine substituted + 0.00180606 Isoheptadecanoyllipoteichoic acid (n=24), linked, D-alanine substituted + 0.00180606 Anteisoheptadecanoyllipoteichoic acid (n=24), linked, D-alanine substituted + 0.00858713 Stearoylcardiolipin (B. subtilis) + 0.00858713 Isoheptadecanoylcardiolipin (B. subtilis) + 0.00858713 Anteisoheptadecanoylcardiolipin (B. subtilis) + Protein biosynthesis + DNA replication + RNA transcription => 45.354 H2O + 41.257 ADP + 41.2491 Phosphate + 0.184899 PPi + 0.00793966 Dimethylbenzimidazole + 0.00793966 Cobinamide + Biomass + 0.00793966 apo-ACP + 0.00722423 Peptidoglycan polymer (n-1 subunits)